A KEGG organism pathway
Organism: Methanocaldococcus infernus (Prokaryotes > Archaea > Methanobacteriota > Methanocaldococcus)
Projected from a reference pathway through KEGG orthologs, so not all of it need apply to this organism.

Reactions:
* Nitrogen => Ammonia. 16 ATP + Nitrogen + 8 Reduced ferredoxin + 8 H+ + 16 H2O <=> 16 Orthophosphate + 16 ADP + 8 Oxidized ferredoxin + 2 Ammonia + Hydrogen (R05185, EC 1.18.6.1). Catalysed by nitrogenase molybdenum-iron protein alpha chain: Metin_0038; nitrogenase iron protein NifH: Metin_0041, Metin_0054; nitrogenase molybdenum-iron protein beta chain: Metin_0037.
* Nitrate => Nitrite. Nitrite + H2O + 2 Oxidized ferredoxin <=> Nitrate + 2 Reduced ferredoxin (R00791, EC 1.7.7.2). Catalysed by ferredoxin-nitrate reductase: Metin_0559.

Name of this pathway: Nitrogen cycle - Methanocaldococcus infernus
KEGG pathway mif01310
Class: Pathway map

This map is essentially the same as map00910 Nitrogen metabolism, but an emphasis here is how chemical compounds are transformed as a biogeochemical cycle and how different microorganisms are involved in specific transformation processes represented by KEGG module M numbers. They include: nitrogen fixation of converting atmospheric nitrogen to ammonia by diazotrophs, such as Rhizobium and Klebsiella, nitrification or oxidation of ammonia to nitrite and nitrate by denitrifying bacteria, such as Nitrosospira, denitrification or reduction of nitrate ultimately to molecular nitrogen by denitrifying bacteria, such as Pseudomonas, dissimilatory nitrate reduction from nitrate to ammonia by many bacteria including Enterobacteria, and annamox or anaerobic ammonium oxidation for conversion of nitrite and ammonium ion directly to molecular nitrogen by certain Planctomycetota. In the nitrogen cycle, eukaryotes are involved only in the energy-consuming assimilatory nitrate reduction. More details of organism groups responsible for each transformation step can be viewed from Taxonomy mapping.

Modules complete in this genome:
* Nitrogen fixation, nitrogen => ammonia (M00175)
